One subsystem of AGORA2 Staphylococcus epidermidis VCU120, a genome-scale metabolic model of Staphylococcus epidermidis VCU120, version 2.01: 4 reactions and 7 genes.

- Water + selenomethionine ⇌ 2-Oxobutanoate + Methaneselenol + Ammonium in the cytosol. Cystathionine Gamma-Lyase (EC 4.4.1.1), encoded by 904337.3.2314.peg. KEGG R04770.
- Water + Se-Adenosylselenohomocysteine → Adenosine + Selenohomocysteine in the cytosol. Se-Adenosylselenohomocysteine Hydrolase (EC 3.3.1.1), encoded by WP_001830406.1. MetaNetX MNXR4794.
- Selenohomocysteine + L-serine → Water + Selenocystathionine in the cytosol. Selanocystathionine Beta-Synthase (EC 4.2.1.22), encoded by SEVCU120_RS00415. MetaNetX MNXR4803.
- Selenophosphate + L-Seryl-tRNA(Sec) → proton + hydrogenphosphate + L-Selenocysteinyl-tRNA(Sec) in the cytosol. selenocysteine synthase (EC 2.9.1.1), encoded by SEVCU120_RS02420 or EQW00_RS09830 [WP_001829672.1] or WP_002456658.1 or WP_001829394.1.

Genes: 904337.3.2314.peg, WP_001830406.1, SEVCU120_RS02420, EQW00_RS09830, WP_002456658.1, WP_001829394.1, SEVCU120_RS00415

Subsystem: Selenoamino acid metabolism